One subsystem of EMBL GEMs Microbacterium humi DSM 21799, a genome-scale metabolic model of Microbacterium humi DSM 21799: 17 reactions and 14 genes.
The model file names no subsystems; reactions are grouped by the subsystem or pathway that their identifiers have in BiGG, VMH, KEGG or MetaCyc, so a group may be only a fragment of its pathway.

- Acetyl-CoA + L-Homoserine <-> CoA + O Acetyl L homoserine in the cytosol. Homoserine O trans acetylase (EC 2.3.1.31), encoded by WP_091178883.1 or WP_091184593.1.
- Hydrogen sulfide + O Acetyl L homoserine -> Acetate + H+ + L-Homocysteine in the cytosol. O acetylhomoserine  thiol  lyase (EC 2.5.1.49), encoded by WP_091178883.1 or WP_091182333.1.
- S-Adenosyl-L-homocysteine + H2O <-> Adenosine + L-Homocysteine in the cytosol. Adenosylhomocysteinase (EC 3.3.1.1), encoded by WP_091184466.1.
- L-Homocysteine + L-Serine -> L-Cystathionine + H2O in the cytosol. Cystathionine beta synthase (EC 4.2.1.22), encoded by WP_091179555.1.
- L-Cystathionine + H2O -> 2-Oxobutanoate + L-Cysteine + Ammonium in the cytosol. Cystathionine g lyase (EC 4.4.1.1), no gene assigned.
- L-Cystathionine + H2O -> L-Homocysteine + Ammonium + Pyruvate in the cytosol. Cystathionine b-lyase (EC 4.4.1.8), encoded by WP_091179189.1 or WP_091184598.1.
- S-Adenosyl-L-methionine + L-Homocysteine -> S-Adenosyl-L-homocysteine + H+ + L-Methionine in the cytosol. Homocysteine S-methyltransferase (EC 2.1.1.10), encoded by WP_091180381.1.
- S-Adenosyl-L-homocysteine + H2O -> Adenine + S-Ribosyl-L-homocysteine in the cytosol. S-adenosylhomocysteine nucleosidase (EC 3.2.2.9), encoded by WP_091182538.1.
- S-Adenosyl-L-methionine + Cytosine <-> S-Adenosyl-L-homocysteine + H+ + 5-Methylcytosine in the cytosol. Cytosine 5 methyltransferase (EC 2.1.1.37), no gene assigned.
- ATP + H2O + L-Methionine -> S-Adenosyl-L-methionine + Phosphate + Diphosphate in the cytosol. Methionine adenosyltransferase (EC 2.5.1.6), encoded by WP_091186072.1.
- H2O + L-Methionine -> 2-Oxobutanoate + Ammonium + Methanethiol in the cytosol. Methionine g lyase (EC 4.4.1.11), encoded by WP_091182333.1.
- Hydrogen peroxide + L-Methionine -> H2O + L-Methionine Sulfoxide in the cytosol. Methionine oxidation (spontaneous), spontaneous (no gene).
- L-Methionine Sulfoxide + Reduced thioredoxin -> H2O + L-Methionine + Oxidized thioredoxin in the cytosol. L-methionine-S-oxide reductase (EC 1.8.4.14), encoded by WP_091185425.1 or (WP_091180102.1 and WP_091185425.1) or (WP_091181165.1 and WP_091185425.1).
- Hydrogen peroxide + L-Methionine -> H2O + L-methionine-R-sulfoxide in the cytosol. Methionine oxidation 2 (spontaneous), spontaneous (no gene).
- L-methionine-R-sulfoxide + Reduced thioredoxin -> H2O + L-Methionine + Oxidized thioredoxin in the cytosol. L-methionine-R-sulfoxide reductase (EC 1.8.4.14), encoded by WP_091185425.1 or WP_091187239.1.
- L-Homoserine + Succinyl-CoA -> CoA + O-Succinyl-L-homoserine in the cytosol. Homoserine O-succinyltransferase (EC 2.3.1.46), no gene assigned.
- Hydrogen sulfide + O-Succinyl-L-homoserine -> H+ + L-Homocysteine + Succinate in the cytosol. O-succinylhomoserine lyase (H2S) (EC 2.5.1.48), encoded by WP_091178883.1.

Genes: WP_091184466.1, WP_091182538.1, WP_091178883.1, WP_091182333.1, WP_091179189.1, WP_091184598.1, WP_091179555.1, WP_091180381.1, WP_091184593.1, WP_091186072.1, WP_091185425.1, WP_091180102.1, WP_091181165.1, WP_091187239.1

Subsystem: Methionine Metabolism